Folate biosynthesis in Gardnerella vaginalis
Subsystem of 2702.335 (emmamglass/bacterialvaginosis_interactions), a genome-scale metabolic model of Gardnerella vaginalis. It holds 11 reactions and 7 genes.
The model file names no subsystems; reactions are grouped by the subsystem or pathway that their identifiers have in BiGG, VMH, KEGG or MetaCyc, so a group may be only a fragment of its pathway.
The model names genes by KEGG entries, such as fmo:C4N19_01830. These are probably homologs, not this organism's own genes.

reaction | equation | compartment | EC | gene rule | PMID
Gtp 8,9-Hydrolase | GTP + H2O → Formamidopyrimidine nucleoside triphosphate + H+ | cytosol | 3.5.4.16 | fmo:C4N19_01830 | -
Formamidopyrimidine Nucleoside Triphosphate Amidohydrolase | H2O + Formamidopyrimidine nucleoside triphosphate ⇌ Formate + 2,5-Diaminopyrimidine nucleoside triphosphate + H+ | cytosol | 3.5.4.16 | fmo:C4N19_01830 | -
2,5-Diaminopyrimidine Nucleoside Triphosphate Mutase | 2,5-Diaminopyrimidine nucleoside triphosphate ⇌ 2,5-Diamino-6-(5'-triphosphoryl-3',4'-trihydroxy-2'-oxopentyl)- amino-4-oxopyrimidine | cytosol | 3.5.4.16 | fmo:C4N19_01830 | -
2-Amino-4-Hydroxy-6-(Erythro-1,2,3-Trihydroxypropyl) Dihydropteridine Triphosphate Hydrolase | 2,5-Diamino-6-(5'-triphosphoryl-3',4'-trihydroxy-2'-oxopentyl)- amino-4-oxopyrimidine → 7,8-Dihydroneopterin 3'-triphosphate + H2O | cytosol | 3.5.4.16 | fmo:C4N19_01830 | -
Aminodeoxychorismate Synthase | L-Glutamine + Chorismate ⇌ ADC + L-Glutamate | cytosol | 2.6.1.85 | rha:RHA1_ro06665 | -
7,8-dihydrofolate synthetase | ATP + L-Glutamate + Dihydropteroate → ADP + Phosphate + H+ + Dihydrofolate | cytosol | 6.3.2.12, 6.3.2.17 | gva:HMPREF0424_0464 | -
Molybdenum Cofactor Biosynthesis Protein 1 | H2O + GTP → 8-amino-2,12,12-trihydroxy-4,4a,5a,6,9,10,11,11a,12,12a-decahydro-[1,3,2]dioxaphosphinino[4',5':5,6]pyrano[3,2-g]pteridine 2-oxide + PPi + H+ | cytosol | 4.1.99.18 | mtuh:I917_06110 | -
Dihydroneopterin Aldolase | Dihydroneopterin ⇌ Glycolaldehyde + 6-hydroxymethyl dihydropterin | cytosol | 4.1.2.25 | gvg:HMPREF0421_20443 | -
2-amino-4-hydroxy-6-hydroxymethyldihydropteridine diphosphokinase | 6-hydroxymethyl dihydropterin + ATP ⇌ 2-Amino-4-hydroxy-6-hydroxymethyl-7-8-dihydropteridinediphosphate + AMP + 2 H+ | cytosol | 2.7.6.3 | gva:HMPREF0424_0664 or gvg:HMPREF0421_20443 | -
(2-amino-4-hydroxy-7,8-dihydropteridin-6-yl)methyl-diphosphate:4-aminobenzoate 2-amino-4-hydroxydihydropteridine-6-methenyltransferase | ABEE + 2-Amino-4-hydroxy-6-hydroxymethyl-7-8-dihydropteridinediphosphate → Dihydropteroate + PPi | cytosol | 2.5.1.15 | gva:HMPREF0424_0665 | -
2-Amino-4-hydroxy-6-hydroxymethyl-7,8-dihydropteridine:4- | ABEE + 6-hydroxymethyl dihydropterin ⇌ H2O + Dihydropteroate | cytosol | 2.5.1.15 | gva:HMPREF0424_0665 | -